AGORA 1.03 Alistipes putredinis DSM 17216: Histidine metabolism
Organism: Alistipes putredinis DSM 17216
3 reactions and 3 genes.

reaction | equation | compartment | EC | gene rule | PMID
Histidase | L-histidine -> Ammonium + Urocanate | cytosol | - | g.1522.peg.1857 | -
Urocanase | Water + Urocanate -> 4-Imidazolone-5-propanoate | cytosol | 4.2.1.49 | g.1522.peg.1214 | -
Imidazolonepropionase | 4-Imidazolone-5-propanoate + Water -> N-Formimidoyl-L-glutamate + proton | cytosol | 3.5.2, 3.5.2.7 | g.1522.peg.1118 | -